mko_bigg_model (xinlia/BuildGEM): Pyruvate metabolism
Organism: Methylomonas koyamae
11 reactions.
The model file names no subsystems; reactions are grouped by the subsystem or pathway that their identifiers have in BiGG, VMH, KEGG or MetaCyc, so a group may be only a fragment of its pathway.

reaction | equation | compartment | EC | gene rule | PMID
Acetate:CoA ligase (AMP-forming) Pyruvate metabolism EC:6.2.1.1 | Acetate + ATP C10H12N5O13P3 + H+ → Acetyl adenylate + Diphosphate | cytosol | 6.2.1.1 | - | -
Acetyl adenylate:CoA ligase (AMP-forming) Pyruvate metabolism EC:6.2.1.1 | Acetyl adenylate + CoA → Acetyl-CoA + AMP C10H12N5O7P + H+ | cytosol | 6.2.1.1 | - | -
Phosphotransacetylase | Acetyl-CoA + Phosphate → Acetyl phosphate + CoA | cytosol | 2.3.1.8 | - | -
Oxaloacetate decarboxylase | H+ + Oxaloacetate → CO2 + Pyruvate | cytosol | 1.1.1.38, 1.1.1.40, 4.1.1.3 | - | -
Pyruvate formate lyase | CoA + Pyruvate → Acetyl-CoA + Formate | cytosol | 2.3.1.54 | - | -
Pyruvate flavodoxin oxidoreductase | Flavodoxin (oxidized) - obsolete + CoA + H+ + Pyruvate → Flavodoxin (reduced) - obsolete + Acetyl-CoA + CO2 | cytosol | 1.2.7.-, 1.2.7.1 | - | -
Acetyl-CoA synthetase | Acetate + ATP C10H12N5O13P3 + CoA → Acetyl-CoA + AMP C10H12N5O7P + Diphosphate | cytosol | 6.2.1.1 | - | -
Acetate kinase | Acetate + ATP C10H12N5O13P3 → Acetyl phosphate + ADP C10H12N5O10P2 | cytosol | 2.7.2.1, 2.7.2.15 | - | -
Alcohol dehydrogenase (ethanol) | Ethanol + NAD+ → Acetaldehyde + H+ + NADH | cytosol | 1.1.1.1, 1.1.1.71 | - | -
Acetaldehyde dehydrogenase (acetylating) | Acetaldehyde + CoA + NAD+ → Acetyl-CoA + H+ + NADH | cytosol | 1.2.1.10 | - | -
Alcohol dehydrogenase  reverse rxn  acetaldehyde   ethanol | Acetaldehyde + H+ + NADH → Ethanol + NAD+ | cytosol | 1.1.1.1, 1.1.1.71 | - | -